Nucleotide salvage pathway in Bacillus cereus ATCC 10987
Subsystem of AGORA2 Bacillus cereus ATCC 10987, a genome-scale metabolic model of Bacillus cereus ATCC 10987, version 2.01. It holds 4 reactions and 7 genes.

- Adenine + 5-Phospho-alpha-D-ribose 1-diphosphate => AMP + Diphosphate in the cytosol. Adenine Phosphoribosyltransferase (EC 2.4.2.7, 2.4.2.8), encoded by WP_000346214.1 or BCE_RS21520.
- Guanine + 5-Phospho-alpha-D-ribose 1-diphosphate => GMP + Diphosphate in the cytosol. Guanine Phosphoribosyltransferase (EC 2.4.2.22, 2.4.2.7, 2.4.2.8), encoded by BCE_RS23765 or BCE_RS00365.
- Hypoxanthine + 5-Phospho-alpha-D-ribose 1-diphosphate => IMP + Diphosphate in the cytosol. Hypoxanthine Phosphoribosyltransferase (Hypoxanthine) (EC 2.4.2.8), encoded by BCE_RS23765 or BCE_RS00365.
- 5-Phospho-alpha-D-ribose 1-diphosphate + uracil => Diphosphate + UMP in the cytosol. uracil phosphoribosyltransferase (EC 2.4.2.9), encoded by BCE_RS18840 and (BCE_RS26080 or BCE_RS18840 or WP_000517539.1).

Genes: WP_000346214.1, BCE_RS21520, BCE_RS23765, BCE_RS00365, BCE_RS18840, BCE_RS26080, WP_000517539.1